One subsystem of YL44 (AGStecher/OMM12-Resource), a genome-scale metabolic model of Akkermansia muciniphila: 25 reactions and 5 genes.

reaction | equation | compartment | EC | gene rule | PMID
D-glucose-6-phosphate aldose-ketose-isomerase | D-glucose-6-phosphate <-> D-fructose-6-phosphate | cytosol | 5.3.1.9 | QQR34054_1 | -
ATP:D-fructose-6-phosphate 1-phosphotransferase | ATP + D-fructose-6-phosphate -> H+ + ADP + D-fructose-1,6-bisphosphate | cytosol | 2.7.1.11 | QQR32362_1 or QQR33568_1 | -
D-fructose-1,6-bisphosphate D-glyceraldehyde-3-phosphate-lyase (glycerone-phosphate-forming) | D-fructose-1,6-bisphosphate <-> Glycerone-phosphate + Glyceraldehyde3-phosphate | cytosol | 4.1.2.13, 4.1.2.7 | QQR32847_1 | -
sn-Glycerol-3-phosphate:NAD+ 2-oxidoreductase | H+ + NADH + Glycerone-phosphate -> NAD + Glycerol-3-phosphate | cytosol | 1.1.1.94 | QQR32954_1 | -
Sedoheptulose 1,7-bisphosphate D-glyceraldehyde-3-phosphate-lyase | Sedoheptulose 1,7-bisphosphate <-> Glycerone-phosphate + D-Erythrose4-phosphate | cytosol | 4.1.2.13, 4.1.2.7 | QQR32847_1 | -
D-Fructose 1-phosphate D-glyceraldehyde-3-phosphate-lyase | D-fructose-1-phosphate <-> Glycerone-phosphate + D-Glyceraldehyde | cytosol | 4.1.2.13, 4.1.2.7 | QQR32847_1 | -
beta-D-fructose-1,6-bisphosphate D-glyceraldehyde-3-phosphate-lyase (glycerone-phosphate-forming) | 1,6-di-O-phosphonato-beta-D-fructofuranose <-> Glycerone-phosphate + Glyceraldehyde3-phosphate | cytosol | 4.1.2.13, 4.1.2.7 | QQR32847_1 | -
CTP:D-fructose-6-phosphate 1-phosphotransferase | CTP + D-fructose-6-phosphate -> H+ + CDP + D-fructose-1,6-bisphosphate | cytosol | 2.7.1.11 | QQR32362_1 or QQR33568_1 | -
UTP:D-fructose-6-phosphate 1-phosphotransferase | UTP + D-fructose-6-phosphate -> H+ + UDP + D-fructose-1,6-bisphosphate | cytosol | 2.7.1.11 | QQR32362_1 or QQR33568_1 | -
ITP:D-fructose-6-phosphate 1-phosphotransferase | ITP + D-fructose-6-phosphate -> H+ + IDP + D-fructose-1,6-bisphosphate | cytosol | 2.7.1.11 | QQR32362_1 or QQR33568_1 | -
beta-D-Glucose 6-phosphate ketol-isomerase | beta-D-Glucose 6-phosphate <-> D-fructose-6-phosphate | cytosol | 5.3.1.9 | QQR34054_1 | -
ATP:Sedoheptulose 7-phosphate 1-phosphotransferase | ATP + Sedoheptulose7-phosphate -> H+ + ADP + Sedoheptulose 1,7-bisphosphate | cytosol | 2.7.1.11 | QQR32362_1 or QQR33568_1 | -
CTP:Sedoheptulose 7-phosphate 1-phosphotransferase | CTP + Sedoheptulose7-phosphate -> H+ + CDP + Sedoheptulose 1,7-bisphosphate | cytosol | 2.7.1.11 | QQR32362_1 or QQR33568_1 | -
UTP:Sedoheptulose 7-phosphate 1-phosphotransferase | UTP + Sedoheptulose7-phosphate -> H+ + UDP + Sedoheptulose 1,7-bisphosphate | cytosol | 2.7.1.11 | QQR32362_1 or QQR33568_1 | -
ITP:Sedoheptulose 7-phosphate 1-phosphotransferase | ITP + Sedoheptulose7-phosphate -> H+ + IDP + Sedoheptulose 1,7-bisphosphate | cytosol | 2.7.1.11 | QQR32362_1 or QQR33568_1 | -
alpha-D-Glucose 6-phosphate ketol-isomerase | D-glucose-6-phosphate <-> beta-D-Glucose 6-phosphate | cytosol | 5.3.1.9 | QQR34054_1 | -
ATP:D-tagatose-6-phosphate 1-phosphotransferase | ATP + D-Tagatose 6-phosphate -> H+ + ADP + D-Tagatose 1,6-biphosphate | cytosol | 2.7.1.11 | QQR32362_1 or QQR33568_1 | -
CTP:D-Tagatose 6-phosphate 1-phosphotransferase | CTP + D-Tagatose 6-phosphate -> H+ + CDP + D-Tagatose 1,6-biphosphate | cytosol | 2.7.1.11 | QQR32362_1 or QQR33568_1 | -
UTP:D-Tagatose 6-phosphate 1-phosphotransferase | UTP + D-Tagatose 6-phosphate -> H+ + UDP + D-Tagatose 1,6-biphosphate | cytosol | 2.7.1.11 | QQR32362_1 or QQR33568_1 | -
ITP:D-Tagatose 6-phosphate 1-phosphotransferase | ITP + D-Tagatose 6-phosphate -> H+ + IDP + D-Tagatose 1,6-biphosphate | cytosol | 2.7.1.11 | QQR32362_1 or QQR33568_1 | -
alpha-D-Glucose 6-phosphate ketol-isomerase | 6-O-phosphonato-alpha-D-glucopyranose <-> 6-O-phosphonato-beta-D-fructofuranose | cytosol | 5.3.1.9 | QQR34054_1 | -
CTP:D-fructose-6-phosphate 1-phosphotransferase | CTP + 6-O-phosphonato-beta-D-fructofuranose -> H+ + CDP + 1,6-di-O-phosphonato-beta-D-fructofuranose | cytosol | 2.7.1.11 | QQR32362_1 or QQR33568_1 | -
UTP:D-fructose-6-phosphate 1-phosphotransferase | UTP + 6-O-phosphonato-beta-D-fructofuranose -> H+ + UDP + 1,6-di-O-phosphonato-beta-D-fructofuranose | cytosol | 2.7.1.11 | QQR32362_1 or QQR33568_1 | -
ITP:D-fructose-6-phosphate 1-phosphotransferase | ITP + 6-O-phosphonato-beta-D-fructofuranose -> H+ + IDP + 1,6-di-O-phosphonato-beta-D-fructofuranose | cytosol | 2.7.1.11 | QQR32362_1 or QQR33568_1 | -
ATP:D-fructose-6-phosphate 1-phosphotransferase | ATP + 6-O-phosphonato-beta-D-fructofuranose -> H+ + ADP + 1,6-di-O-phosphonato-beta-D-fructofuranose | cytosol | 2.7.1.11 | QQR32362_1 or QQR33568_1 | -

Subsystem: 1,3-propanediol biosynthesis (engineered)